ST31246_grampos_2022gapclosed (jeremymchacon/comets_protocols): Alanine and Aspartate Metabolism
Organism: an organism or community that the file does not name
8 reactions and 13 genes.
The model file names no subsystems; reactions are grouped by the subsystem or pathway that their identifiers have in BiGG, VMH, KEGG or MetaCyc, so a group may be only a fragment of its pathway.

- L-Alanine <=> D-Alanine in the cytosol. Alanine racemase (EC 5.1.1.1), encoded by ST2698411310.
- 2-Oxoglutarate + L-Alanine <=> L-Glutamate + Pyruvate in the cytosol. L-alanine transaminase (EC 2.6.1.2), encoded by ST2698409738.
- 2-Oxoglutarate + L-Aspartate <=> L-Glutamate + Oxaloacetate in the cytosol. Aspartate transaminase (EC 2.6.1.1), encoded by G_ST2698408141 or ST2698409530 or ST2698409738 or ST2698410867 or ST2698411381 or ST2698414669 or ST2698415172.
- L-Alanine + Oxaloacetate <=> L-Aspartate + Pyruvate in the cytosol. E L-alanine-alpha-keto acid aminotransferase (EC 2.6.1.12), encoded by ST2698408135.
- L-Aspartate + ATP + L-Glutamine + H2O => AMP + L-Asparagine + L-Glutamate + H+ + Diphosphate in the cytosol. Asparagine synthase (glutamine-hydrolysing) (EC 6.3.5.4), encoded by G_ST2698415438 or ST2698415694.
- L-Aspartate + H2O + O2 => Hydrogen peroxide + Ammonium + Oxaloacetate in the cytosol. L-aspartate oxidase (EC 1.4.3.2), encoded by ST2698411687.
- L-Aspartate => Fumarate + Ammonium in the cytosol. L-aspartase (EC 4.3.1.1), encoded by ST2698416121.
- L-Asparagine + H2O => L-Aspartate + Ammonium in the periplasm. L-asparaginase (EC 3.5.1.38), no gene assigned.

Genes: ST2698411310, ST2698409738, G_ST2698415438, ST2698415694, ST2698411687, ST2698416121, G_ST2698408141, ST2698409530, ST2698410867, ST2698411381, ST2698414669, ST2698415172, ST2698408135